Microbial metabolism in diverse environments - Streptomyces antimycoticus (part 1 of 3)
KEGG pathway sant01120
Organism: Streptomyces antimycoticus (Prokaryotes > Bacteria > Actinomycetota > Streptomyces)
Projected from a reference pathway through KEGG orthologs, so not all of it need apply to this organism.
Only part of this genome's gene assignments is listed here.
Class: Pathway map

[Pentose phosphate pathway (Pentose phosphate cycle) (module M00004, complete in this genome)]
1) beta-D-Glucose 6-phosphate <=> D-Glucono-1,5-lactone 6-phosphate. beta-D-Glucose 6-phosphate + NADP+ <=> D-Glucono-1,5-lactone 6-phosphate + NADPH + H+ (R02736, EC 1.1.1.363, 1.1.1.49). Catalysed by glucose-6-phosphate 1-dehydrogenase: zwf (QR300_09835), zwf (QR300_32240). Alternatively: beta-D-Glucose 6-phosphate + NAD+ <=> D-Glucono-1,5-lactone 6-phosphate + NADH + H+ (R10907, EC 1.1.1.363). Catalysed by glucose-6-phosphate 1-dehydrogenase: zwf.
2) D-Glucono-1,5-lactone 6-phosphate <=> 6-Phospho-D-gluconate. D-Glucono-1,5-lactone 6-phosphate + H2O <=> 6-Phospho-D-gluconate (R02035, EC 3.1.1.31). Catalysed by 6-phosphogluconolactonase: pgl (QR300_32230).
3) 6-Phospho-D-gluconate <=> D-Ribulose 5-phosphate. 6-Phospho-D-gluconate + NADP+ <=> D-Ribulose 5-phosphate + CO2 + NADPH + H+ (R01528, EC 1.1.1.44). Catalysed by 6-phosphogluconate dehydrogenase: gndA (QR300_04520), gnd (QR300_09840), gnd (QR300_21905). Alternatively: 6-Phospho-D-gluconate + NAD+ <=> D-Ribulose 5-phosphate + CO2 + NADH + H+ (R10221, EC 1.1.1.343). Catalysed by 6-phosphogluconate dehydrogenase: gndA, gnd.
4) D-Ribulose 5-phosphate <=> D-Xylulose 5-phosphate (R01529, EC 5.1.3.1). Catalysed by ribulose-phosphate 3-epimerase: rpe (QR300_08470).
5) From the product of step 3: D-Ribulose 5-phosphate <=> D-Ribose 5-phosphate. D-Ribose 5-phosphate <=> D-Ribulose 5-phosphate (R01056, EC 5.3.1.6). Catalysed by ribose 5-phosphate isomerase B: QR300_28225.
6) D-Ribose 5-phosphate + D-Xylulose 5-phosphate <=> Sedoheptulose 7-phosphate + D-Glyceraldehyde 3-phosphate. Sedoheptulose 7-phosphate + D-Glyceraldehyde 3-phosphate <=> D-Ribose 5-phosphate + D-Xylulose 5-phosphate (R01641, EC 2.2.1.1). Catalysed by transketolase: QR300_05410, tkt (QR300_09845), tkt (QR300_32250), QR300_34260, QR300_34265.
7) Sedoheptulose 7-phosphate + D-Glyceraldehyde 3-phosphate <=> D-Erythrose 4-phosphate + D-Fructose 6-phosphate (R08575, EC 2.2.1.2). Catalysed by transaldolase: tal (QR300_32245).
8) D-Erythrose 4-phosphate + D-Xylulose 5-phosphate <=> D-Fructose 6-phosphate + D-Glyceraldehyde 3-phosphate. D-Fructose 6-phosphate + D-Glyceraldehyde 3-phosphate <=> D-Erythrose 4-phosphate + D-Xylulose 5-phosphate (R01067, EC 2.2.1.1). Catalysed by transketolase: QR300_05410, tkt, QR300_34260, QR300_34265.
9) D-Fructose 6-phosphate <=> alpha-D-Glucose 6-phosphate. alpha-D-Glucose 6-phosphate <=> D-Fructose 6-phosphate (R13199, EC 5.3.1.9). Catalysed by glucose-6-phosphate isomerase: pgi (QR300_32225).
10) alpha-D-Glucose 6-phosphate <=> beta-D-Glucose 6-phosphate (R02739, EC 5.3.1.9). Catalysed by glucose-6-phosphate isomerase: pgi.

[Lysine degradation, bacteria, L-lysine => glutarate => succinate/acetyl-CoA (module M00957, complete in this genome)]
1) L-Lysine <=> 5-Aminopentanamide. L-Lysine + Oxygen <=> 5-Aminopentanamide + CO2 + H2O (R00449, EC 1.13.12.2). Catalysed by lysine 2-monooxygenase: QR300_08415, QR300_27920.
2) 5-Aminopentanamide <=> 5-Aminopentanoate. 5-Aminopentanamide + H2O <=> 5-Aminopentanoate + Ammonia (R02273, EC 3.5.1.30). Catalysed by 5-aminopentanamidase: QR300_03630, QR300_08420.
3) 5-Aminopentanoate <=> 5-Oxopentanoate. 5-Aminopentanoate + 2-Oxoglutarate <=> 5-Oxopentanoate + L-Glutamate (R02274, EC 2.6.1.48). Catalysed by 4-aminobutyrate aminotransferase / (S)-3-amino-2-methylpropionate transaminase / 5-aminovalerate transaminase: gabT (QR300_13370).
4) 5-Oxopentanoate <=> Glutarate. 5-Oxopentanoate + NAD+ + H2O <=> Glutarate + NADH + H+ (R02401, EC 1.2.1.20). Catalysed by succinate-semialdehyde dehydrogenase / glutarate-semialdehyde dehydrogenase: QR300_00045, QR300_02655, QR300_04125, QR300_24615, QR300_42180.
5) Glutarate + 2-Oxoglutarate <=> (S)-2-Hydroxyglutarate + Succinate. Reaction R12216.
6) (S)-2-Hydroxyglutarate <=> 2-Oxoglutarate. (S)-2-Hydroxyglutarate + Quinone <=> 2-Oxoglutarate + Hydroquinone (R12217, EC 1.1.5.13). Catalysed by (S)-2-hydroxyglutarate dehydrogenase: lhgO (QR300_20390).
7) From the product of step 4: Glutarate <=> Glutaryl-CoA. Reaction R13035.
8) Glutaryl-CoA <=> Crotonoyl-CoA. Glutaryl-CoA + Electron-transferring flavoprotein <=> Crotonoyl-CoA + Reduced electron-transferring flavoprotein + CO2 (R02488, EC 1.3.8.6). Catalysed by glutaryl-CoA dehydrogenase: QR300_00430, QR300_33215.
9) Crotonoyl-CoA <=> (S)-3-Hydroxybutanoyl-CoA. (S)-3-Hydroxybutanoyl-CoA <=> Crotonoyl-CoA + H2O (R03026, EC 4.2.1.17). Catalysed by enoyl-CoA hydratase: QR300_14320; 3-hydroxyacyl-CoA dehydrogenase / enoyl-CoA hydratase / 3-hydroxybutyryl-CoA epimerase: QR300_09620.
10) (S)-3-Hydroxybutanoyl-CoA <=> Acetoacetyl-CoA. (S)-3-Hydroxybutanoyl-CoA + NAD+ <=> Acetoacetyl-CoA + NADH + H+ (R01975, EC 1.1.1.35). Catalysed by 3-hydroxyacyl-CoA dehydrogenase / enoyl-CoA hydratase / 3-hydroxybutyryl-CoA epimerase: QR300_09620.
11) Acetoacetyl-CoA <=> Acetyl-CoA. 2 Acetyl-CoA <=> CoA + Acetoacetyl-CoA (R00238, EC 2.3.1.16, 2.3.1.9). Catalysed by acetyl-CoA C-acetyltransferase: QR300_02025, QR300_09625, QR300_14780, QR300_25575, QR300_30260, QR300_37020, QR300_37705; acetyl-CoA acyltransferase: QR300_02025, QR300_30260, QR300_12130.

[Trans-cinnamate degradation, trans-cinnamate => acetyl-CoA (module M00545, complete in this genome)]
1) trans-Cinnamate <=> cis-3-(3-Carboxyethenyl)-3,5-cyclohexadiene-1,2-diol. trans-Cinnamate + Oxygen + NADH + H+ <=> cis-3-(3-Carboxyethenyl)-3,5-cyclohexadiene-1,2-diol + NAD+ (R06783, EC 1.14.12.19). Catalysed by 3-phenylpropionate/trans-cinnamate dioxygenase ferredoxin reductase component: QR300_29165, QR300_31370.
2) cis-3-(3-Carboxyethenyl)-3,5-cyclohexadiene-1,2-diol <=> trans-2,3-Dihydroxycinnamate. Reaction R06785.
3) From the substrate of step 1: trans-Cinnamate => trans-3-Hydroxycinnamate. Reaction R06781.
4) trans-3-Hydroxycinnamate <=> trans-2,3-Dihydroxycinnamate. trans-3-Hydroxycinnamate + Oxygen + NADH + H+ <=> trans-2,3-Dihydroxycinnamate + H2O + NAD+ (R06787, EC 1.14.13.127). Catalysed by 3-(3-hydroxy-phenyl)propionate hydroxylase: QR300_01595, QR300_12900.
5) trans-2,3-Dihydroxycinnamate <=> 2-Hydroxy-6-ketononatrienedioate. trans-2,3-Dihydroxycinnamate + Oxygen <=> 2-Hydroxy-6-ketononatrienedioate (R06788, EC 1.13.11.16). Catalysed by 2,3-dihydroxyphenylpropionate 1,2-dioxygenase: QR300_03395.
6) 2-Hydroxy-6-ketononatrienedioate <=> 2-Hydroxy-2,4-pentadienoate. 2-Hydroxy-6-ketononatrienedioate + H2O <=> 2-Hydroxy-2,4-pentadienoate + Fumarate (R06789, EC 3.7.1.14). Catalysed by 2-hydroxy-6-oxonona-2,4-dienedioate hydrolase: QR300_03400.
7) 2-Hydroxy-2,4-pentadienoate <=> 4-Hydroxy-2-oxopentanoate. 2-Hydroxy-2,4-pentadienoate + H2O <=> 4-Hydroxy-2-oxopentanoate (R02601, EC 4.2.1.80). Catalysed by 2-keto-4-pentenoate hydratase: QR300_07715, mhpD (QR300_10255), QR300_10275.
8) 4-Hydroxy-2-oxopentanoate <=> Acetaldehyde. Acetaldehyde + Pyruvate <=> 4-Hydroxy-2-oxopentanoate (R00750, EC 4.1.3.39). Catalysed by 4-hydroxy 2-oxovalerate aldolase: dmpG (QR300_07705), dmpG (QR300_10245).
9) Acetaldehyde <=> Acetyl-CoA. Acetaldehyde + CoA + NAD+ <=> Acetyl-CoA + NADH + H+ (R00228, EC 1.2.1.10). Catalysed by acetaldehyde dehydrogenase: QR300_07710, QR300_10250.

[Ectoine biosynthesis, aspartate => ectoine (module M00033, complete in this genome)]
1) L-Aspartate <=> 4-Phospho-L-aspartate. ATP + L-Aspartate <=> ADP + 4-Phospho-L-aspartate (R00480, EC 2.7.2.4). Catalysed by aspartate kinase: QR300_22925.
2) 4-Phospho-L-aspartate <=> L-Aspartate 4-semialdehyde. L-Aspartate 4-semialdehyde + Orthophosphate + NADP+ <=> 4-Phospho-L-aspartate + NADPH + H+ (R02291, EC 1.2.1.11). Catalysed by aspartate-semialdehyde dehydrogenase: QR300_22930, QR300_28180.
3) L-Aspartate 4-semialdehyde <=> L-2,4-Diaminobutanoate. L-Glutamate + L-Aspartate 4-semialdehyde <=> 2-Oxoglutarate + L-2,4-Diaminobutanoate (R06977, EC 2.6.1.76). Catalysed by diaminobutyrate-2-oxoglutarate transaminase: QR300_12760, ectB (QR300_32525).
4) L-2,4-Diaminobutanoate <=> N(gamma)-Acetyldiaminobutyrate. L-2,4-Diaminobutanoate + Acetyl-CoA <=> N(gamma)-Acetyldiaminobutyrate + CoA (R06978, EC 2.3.1.178). Catalysed by L-2,4-diaminobutyric acid acetyltransferase: ectA (QR300_32530).
5) N(gamma)-Acetyldiaminobutyrate <=> Ectoine. N(gamma)-Acetyldiaminobutyrate <=> H2O + Ectoine (R06979, EC 4.2.1.108). Catalysed by L-ectoine synthase: QR300_32520.

[Assimilatory sulfate reduction, sulfate => H2S (module M00176, complete in this genome)]
1) Sulfate <=> Adenylyl sulfate. ATP + Sulfate <=> Diphosphate + Adenylyl sulfate (R00529, EC 2.7.7.4). Catalysed by sulfate adenylyltransferase subunit 1: QR300_08225, QR300_11770; sulfate adenylyltransferase subunit 2: cysD (QR300_08230), cysD (QR300_11765).
2) Adenylyl sulfate <=> 3'-Phosphoadenylyl sulfate. ATP + Adenylyl sulfate <=> ADP + 3'-Phosphoadenylyl sulfate (R00509, EC 2.7.1.25). Catalysed by adenylylsulfate kinase: cysC (QR300_11760).
3) 3'-Phosphoadenylyl sulfate <=> Sulfite. Thioredoxin + 3'-Phosphoadenylyl sulfate <=> Thioredoxin disulfide + Sulfite + Adenosine 3',5'-bisphosphate (R02021, EC 1.8.4.8). Catalysed by phosphoadenosine phosphosulfate reductase: QR300_11755.
4) Sulfite <=> Hydrogen sulfide. Hydrogen sulfide + 6 Oxidized ferredoxin + 3 H2O <=> Sulfite + 6 Reduced ferredoxin + 6 H+ (R00859, EC 1.8.7.1). Catalysed by sulfite reductase (ferredoxin): QR300_11745.

[Dissimilatory nitrate reduction, nitrate => ammonia (module M00530, complete in this genome)]
1) Nitrate <=> Nitrite. Nitrite + Acceptor + H2O <=> Nitrate + Reduced acceptor (R00798, EC 1.7.99.-). Catalysed by assimilatory nitrate reductase electron transfer subunit: QR300_29070; nitrate reductase / nitrite oxidoreductase, alpha subunit: QR300_31875; nitrate reductase / nitrite oxidoreductase, beta subunit: narH (QR300_31880); assimilatory nitrate reductase catalytic subunit: QR300_29150; nitrate reductase gamma subunit: narI (QR300_31890). Alternatively: Nitrate + Hydroquinone <=> Nitrite + Quinone + H2O (R09497, EC 1.7.5.1). Catalysed by nitrate reductase / nitrite oxidoreductase, alpha subunit: QR300_31875; nitrate reductase / nitrite oxidoreductase, beta subunit: narH; nitrate reductase gamma subunit: narI.
2) Nitrite <=> Ammonia. Ammonia + 3 NAD+ + 2 H2O <=> Nitrite + 3 NADH + 3 H+ (R00787, EC 1.7.1.15). Catalysed by nitrite reductase (NADH) large subunit: nirB (QR300_29065); nitrite reductase (NADH) small subunit: nirD (QR300_29060).

[Phosphate acetyltransferase-acetate kinase pathway, acetyl-CoA => acetate (module M00579, complete in this genome)]
1) Acetyl-CoA <=> Acetyl phosphate. Acetyl-CoA + Orthophosphate <=> CoA + Acetyl phosphate (R00230, EC 2.3.1.8). Catalysed by phosphate acetyltransferase: pta (QR300_14665).
2) Acetyl phosphate <=> Acetate. ATP + Acetate <=> ADP + Acetyl phosphate (R00315, EC 2.7.2.1). Catalysed by acetate kinase: QR300_14670.

[CAM (Crassulacean acid metabolism), dark (module M00168, complete in this genome)]
1) Phosphoenolpyruvate + CO2 <=> Oxaloacetate. Orthophosphate + Oxaloacetate <=> H2O + Phosphoenolpyruvate + CO2 (R00345, EC 4.1.1.31). Catalysed by phosphoenolpyruvate carboxylase: ppc (QR300_17430).
2) Oxaloacetate <=> (S)-Malate. (S)-Malate + NAD+ <=> Oxaloacetate + NADH + H+ (R00342, EC 1.1.1.37). Catalysed by malate dehydrogenase: QR300_24825.

[Reductive citrate cycle (Arnon-Buchanan cycle) (module M00173, partly present)]
1) Acetyl-CoA <=> Pyruvate. 2 Reduced ferredoxin + Acetyl-CoA + CO2 + 2 H+ <=> 2 Oxidized ferredoxin + Pyruvate + CoA (R01196, EC 1.2.7.11). Catalysed by 2-oxoglutarate/2-oxoacid ferredoxin oxidoreductase subunit alpha: QR300_19275; 2-oxoglutarate/2-oxoacid ferredoxin oxidoreductase subunit beta: QR300_19280.
2) Pyruvate <=> Phosphoenolpyruvate. ATP + Pyruvate + Orthophosphate <=> AMP + Phosphoenolpyruvate + Diphosphate (R00206, EC 2.7.9.1). Catalysed by pyruvate, orthophosphate dikinase: ppdK (QR300_28925).
3) Phosphoenolpyruvate <=> Oxaloacetate. Reaction R00345 (ppc), as in step 1 of module M00168.
  Alternative to steps 2-3: Pyruvate <=> Oxaloacetate. ATP + Pyruvate + HCO3- <=> ADP + Orthophosphate + Oxaloacetate (R00344, EC 6.4.1.1). Catalysed by pyruvate carboxylase: QR300_39790.
4) Oxaloacetate <=> (S)-Malate. Reaction R00342 (QR300_24825), as in step 2 of module M00168.
5) (S)-Malate <=> Fumarate. (S)-Malate <=> Fumarate + H2O (R01082, EC 4.2.1.2). Catalysed by fumarate hydratase, class I: QR300_16710; fumarate hydratase subunit alpha: QR300_35145; fumarate hydratase subunit beta: QR300_35140; fumarate hydratase, class II: QR300_16730, QR300_40310.
6) Fumarate <=> Succinate. Quinone + Succinate <=> Hydroquinone + Fumarate (R02164, EC 1.3.5.1). Catalysed by succinate dehydrogenase flavoprotein subunit: QR300_16435, sdhA (QR300_24960), QR300_38605; succinate dehydrogenase iron-sulfur subunit: QR300_16440, QR300_24955, QR300_38600; succinate dehydrogenase cytochrome b subunit: sdhC (QR300_24970), QR300_38610; succinate dehydrogenase membrane anchor subunit: QR300_24965.
7) Succinate <=> Succinyl-CoA. ATP + Succinate + CoA <=> ADP + Orthophosphate + Succinyl-CoA (R00405, EC 6.2.1.5). Catalysed by succinyl-CoA synthetase alpha subunit: sucD (QR300_10465), sucD (QR300_24780); succinyl-CoA synthetase beta subunit: sucC (QR300_10470), sucC (QR300_24775).
8) Succinyl-CoA <=> 2-Oxoglutarate. 2 Reduced ferredoxin + Succinyl-CoA + CO2 + 2 H+ <=> 2 Oxidized ferredoxin + 2-Oxoglutarate + CoA (R01197, EC 1.2.7.11, 1.2.7.3). Catalysed by 2-oxoglutarate/2-oxoacid ferredoxin oxidoreductase subunit alpha: QR300_19275; 2-oxoglutarate/2-oxoacid ferredoxin oxidoreductase subunit beta: QR300_19280.
9) 2-Oxoglutarate <=> Isocitrate. Isocitrate + NADP+ <=> 2-Oxoglutarate + CO2 + NADPH + H+ (R00267, EC 1.1.1.42). Catalysed by isocitrate dehydrogenase: QR300_09175.
10) Isocitrate <=> cis-Aconitate. Isocitrate <=> cis-Aconitate + H2O (R01900, EC 4.2.1.3). Catalysed by aconitate hydratase: acnA (QR300_12230), QR300_36225.
11) cis-Aconitate <=> Citrate. Citrate <=> cis-Aconitate + H2O (R01325, EC 4.2.1.3). Catalysed by aconitate hydratase: acnA, QR300_36225.
12) Citrate <=> (3S)-Citryl-CoA. Reaction R01322.
13) (3S)-Citryl-CoA <=> Oxaloacetate + Acetyl-CoA. Reaction R00354.

[Catechol meta-cleavage, catechol => acetyl-CoA / 4-methylcatechol => propanoyl-CoA (module M00569, partly present)]
1) Catechol <=> 2-Hydroxymuconate semialdehyde. Reaction R00816.
2) 2-Hydroxymuconate semialdehyde <=> 2-Hydroxymuconate. 2-Hydroxymuconate semialdehyde + NAD+ + H2O <=> 2-Hydroxymuconate + NADH + H+ (R02762, EC 1.2.1.85). Catalysed by aminomuconate-semialdehyde/2-hydroxymuconate-6-semialdehyde dehydrogenase: QR300_10280.
3) 2-Hydroxymuconate <=> gamma-Oxalocrotonate (R03966, EC 5.3.2.6). Catalysed by 4-oxalocrotonate tautomerase: QR300_10340, QR300_38270.
4) gamma-Oxalocrotonate <=> 2-Hydroxy-2,4-pentadienoate. gamma-Oxalocrotonate <=> 2-Hydroxy-2,4-pentadienoate + CO2 (R02602, EC 4.1.1.77). Catalysed by 2-oxo-3-hexenedioate decarboxylase: QR300_10270.
  Alternative to steps 2-4: 2-Hydroxymuconate semialdehyde <=> 2-Hydroxy-2,4-pentadienoate. 2-Hydroxy-2,4-pentadienoate + Formate <=> 2-Hydroxymuconate semialdehyde + H2O (R02604, EC 3.7.1.9). Catalysed by 2-hydroxymuconate-semialdehyde hydrolase: QR300_03365.
5) 2-Hydroxy-2,4-pentadienoate <=> 4-Hydroxy-2-oxopentanoate. Reaction R02601 (QR300_07715, mhpD, QR300_10275), as in step 7 of module M00545.
6) 4-Hydroxy-2-oxopentanoate <=> Pyruvate + Acetaldehyde. Reaction R00750 (dmpG), as in step 8 of module M00545.
7) Acetaldehyde <=> Acetyl-CoA. Reaction R00228 (QR300_07710, QR300_10250), as in step 9 of module M00545.
8) New starting compound: 4-Methylcatechol <=> 2-Hydroxy-5-methyl-cis,cis-muconic semialdehyde. Reaction R05295.
9) 2-Hydroxy-5-methyl-cis,cis-muconic semialdehyde <=> 2-Hydroxy-5-methyl-cis,cis-muconate. 2-Hydroxy-5-methyl-cis,cis-muconic semialdehyde + NAD+ + H2O <=> 2-Hydroxy-5-methyl-cis,cis-muconate + NADH + H+ (R05353, EC 1.2.1.85). Catalysed by aminomuconate-semialdehyde/2-hydroxymuconate-6-semialdehyde dehydrogenase: QR300_10280.
10) 2-Hydroxy-5-methyl-cis,cis-muconate <=> 2-Oxo-5-methyl-cis-muconate (R05389, EC 5.3.2.6). Catalysed by 4-oxalocrotonate tautomerase: QR300_10340, QR300_38270.
11) 2-Oxo-5-methyl-cis-muconate <=> 2-Hydroxy-cis-hex-2,4-dienoate. 2-Oxo-5-methyl-cis-muconate <=> 2-Hydroxy-cis-hex-2,4-dienoate + CO2 (R05374, EC 4.1.1.77). Catalysed by 2-oxo-3-hexenedioate decarboxylase: QR300_10270.
  Alternative to steps 9-11: 2-Hydroxy-5-methyl-cis,cis-muconic semialdehyde <=> 2-Hydroxy-cis-hex-2,4-dienoate. 2-Hydroxy-5-methyl-cis,cis-muconic semialdehyde + H2O <=> Formate + 2-Hydroxy-cis-hex-2,4-dienoate (R05865, EC 3.7.1.9). Catalysed by 2-hydroxymuconate-semialdehyde hydrolase: QR300_03365.
12) 2-Hydroxy-cis-hex-2,4-dienoate <=> 4-Hydroxy-2-oxohexanoic acid. Reaction R05864.
13) 4-Hydroxy-2-oxohexanoic acid <=> Pyruvate + Propanal. Reaction R05298.
14) Propanal <=> Propanoyl-CoA. Reaction R09097.

[Reductive pentose phosphate cycle (Calvin cycle) (module M00165, partly present)]
1) CO2 + D-Ribulose 1,5-bisphosphate <=> 3-Phospho-D-glycerate. Reaction R00024.
2) 3-Phospho-D-glycerate <=> 3-Phospho-D-glyceroyl phosphate. ATP + 3-Phospho-D-glycerate <=> ADP + 3-Phospho-D-glyceroyl phosphate (R01512, EC 2.7.2.3). Catalysed by phosphoglycerate kinase: QR300_32200.
3) 3-Phospho-D-glyceroyl phosphate <=> D-Glyceraldehyde 3-phosphate. D-Glyceraldehyde 3-phosphate + Orthophosphate + NAD+ <=> 3-Phospho-D-glyceroyl phosphate + NADH + H+ (R01061, EC 1.2.1.12). Catalysed by glyceraldehyde 3-phosphate dehydrogenase (phosphorylating): gap (QR300_00135), QR300_03445, gap (QR300_32195), gap (QR300_41025).
4) D-Glyceraldehyde 3-phosphate <=> Glycerone phosphate (R01015, EC 5.3.1.1). Catalysed by triosephosphate isomerase (TIM): tpiA (QR300_32205).
5) D-Glyceraldehyde 3-phosphate + Glycerone phosphate <=> D-Fructose 1,6-bisphosphate. D-Fructose 1,6-bisphosphate <=> Glycerone phosphate + D-Glyceraldehyde 3-phosphate (R01068, EC 4.1.2.13). Catalysed by fructose-bisphosphate aldolase, class II: QR300_01920, QR300_05205, fbaA (QR300_20795), QR300_34435.
6) D-Fructose 1,6-bisphosphate <=> D-Fructose 6-phosphate. D-Fructose 1,6-bisphosphate + H2O <=> D-Fructose 6-phosphate + Orthophosphate (R00762, EC 3.1.3.11). Catalysed by fructose-1,6-bisphosphatase II: glpX (QR300_16695).
7) D-Fructose 6-phosphate + D-Glyceraldehyde 3-phosphate <=> D-Erythrose 4-phosphate + D-Xylulose 5-phosphate. Reaction R01067 (QR300_05410, tkt, QR300_34260, QR300_34265), as in step 8 of module M00004.
8) D-Erythrose 4-phosphate + Glycerone phosphate <=> Sedoheptulose 1,7-bisphosphate. Sedoheptulose 1,7-bisphosphate <=> Glycerone phosphate + D-Erythrose 4-phosphate (R01829, EC 4.1.2.13). Catalysed by fructose-bisphosphate aldolase, class II: QR300_01920, QR300_05205, fbaA, QR300_34435.
9) From the product of step 7: D-Erythrose 4-phosphate + D-Fructose 6-phosphate <=> Sedoheptulose 7-phosphate + D-Glyceraldehyde 3-phosphate. Reaction R08575 (tal), as in step 7 of module M00004.
10) From the product of step 8: Sedoheptulose 1,7-bisphosphate <=> Sedoheptulose 7-phosphate. Reaction R01845.
11) Sedoheptulose 7-phosphate + D-Glyceraldehyde 3-phosphate <=> D-Ribose 5-phosphate + D-Xylulose 5-phosphate. Reaction R01641 (QR300_05410, tkt, QR300_34260, QR300_34265), as in step 6 of module M00004.
12) D-Ribose 5-phosphate <=> D-Ribulose 5-phosphate. Reaction R01056 (QR300_28225), as in step 5 of module M00004.
13) From the product of step 11: D-Xylulose 5-phosphate <=> D-Ribulose 5-phosphate. Reaction R01529 (rpe), as in step 4 of module M00004.
14) D-Ribulose 5-phosphate <=> D-Ribulose 1,5-bisphosphate. Reaction R01523.

[Phenylacetate degradation, phenylaxetate => acetyl-CoA/succinyl-CoA (module M00878, partly present)]
1) Phenylacetic acid <=> Phenylacetyl-CoA. ATP + Phenylacetic acid + CoA <=> AMP + Diphosphate + Phenylacetyl-CoA (R02539, EC 6.2.1.30). Catalysed by phenylacetate-CoA ligase: paaK (QR300_06455).
2) Phenylacetyl-CoA <=> 2-(1,2-Epoxy-1,2-dihydrophenyl)acetyl-CoA. Phenylacetyl-CoA + Oxygen + NADPH + H+ <=> 2-(1,2-Epoxy-1,2-dihydrophenyl)acetyl-CoA + H2O + NADP+ (R09838, EC 1.14.13.149). Catalysed by ring-1,2-phenylacetyl-CoA epoxidase subunit PaaA: paaA (QR300_21705); ring-1,2-phenylacetyl-CoA epoxidase subunit PaaB: paaB (QR300_21710); ring-1,2-phenylacetyl-CoA epoxidase subunit PaaC: paaC (QR300_21715); ring-1,2-phenylacetyl-CoA epoxidase subunit PaaD: paaD (QR300_21720); ring-1,2-phenylacetyl-CoA epoxidase subunit PaaE: QR300_21725.
3) 2-(1,2-Epoxy-1,2-dihydrophenyl)acetyl-CoA <=> 2-Oxepin-2(3H)-ylideneacetyl-CoA (R09837, EC 5.3.3.18). Catalysed by 2-(1,2-epoxy-1,2-dihydrophenyl)acetyl-CoA isomerase: QR300_10265, QR300_16175, QR300_18450.
4) 2-Oxepin-2(3H)-ylideneacetyl-CoA <=> 3-Oxo-5,6-dehydrosuberyl-CoA semialdehyde. Reaction R09836.
5) 3-Oxo-5,6-dehydrosuberyl-CoA semialdehyde <=> 3-Oxo-5,6-dehydrosuberyl-CoA. Reaction R09820.
6) 3-Oxo-5,6-dehydrosuberyl-CoA <=> 5-Carboxy-2-pentenoyl-CoA. 3-Oxo-5,6-dehydrosuberyl-CoA + CoA <=> 5-Carboxy-2-pentenoyl-CoA + Acetyl-CoA (R09839, EC 2.3.1.223). Catalysed by 2-(1,2-epoxy-1,2-dihydrophenyl)acetyl-CoA isomerase: QR300_10265, QR300_16175, QR300_18450.
7) 5-Carboxy-2-pentenoyl-CoA <=> (3S)-3-Hydroxyadipyl-CoA. 5-Carboxy-2-pentenoyl-CoA + H2O <=> (3S)-3-Hydroxyadipyl-CoA (R06942, EC 4.2.1.17). Catalysed by enoyl-CoA hydratase: QR300_14320; 3-hydroxyacyl-CoA dehydrogenase / enoyl-CoA hydratase / 3-hydroxybutyryl-CoA epimerase: QR300_09620.
8) (3S)-3-Hydroxyadipyl-CoA <=> 3-Oxoadipyl-CoA. (3S)-3-Hydroxyadipyl-CoA + NAD+ <=> 3-Oxoadipyl-CoA + NADH + H+ (R06941, EC 1.1.1.157, 1.1.1.35). Catalysed by 3-hydroxybutyryl-CoA dehydrogenase: QR300_05530, QR300_09215, QR300_11040, QR300_14845, QR300_21680, QR300_35120, QR300_36050; 3-hydroxyacyl-CoA dehydrogenase / enoyl-CoA hydratase / 3-hydroxybutyryl-CoA epimerase: QR300_09620.
9) 3-Oxoadipyl-CoA <=> Succinyl-CoA. Succinyl-CoA + Acetyl-CoA <=> CoA + 3-Oxoadipyl-CoA (R00829, EC 2.3.1.16). Catalysed by acetyl-CoA acyltransferase: QR300_02025, QR300_30260, QR300_12130.

[F420 biosynthesis, archaea (module M00378, partly present)]
1) 5-Amino-6-(1-D-ribitylamino)uracil <=> 5-Amino-5-(4-hydroxybenzyl)-6-(D-ribitylimino)-5,6-dihydrouracil. 5-Amino-6-(1-D-ribitylamino)uracil + L-Tyrosine + S-Adenosyl-L-methionine <=> 5-Amino-5-(4-hydroxybenzyl)-6-(D-ribitylimino)-5,6-dihydrouracil + Iminoglycine + L-Methionine + 5'-Deoxyadenosine (R12161, EC 2.5.1.147). Catalysed by FO synthase: QR300_18265, QR300_34400.
2) 5-Amino-5-(4-hydroxybenzyl)-6-(D-ribitylimino)-5,6-dihydrouracil <=> 7,8-Didemethyl-8-hydroxy-5-deazariboflavin. 5-Amino-5-(4-hydroxybenzyl)-6-(D-ribitylimino)-5,6-dihydrouracil + S-Adenosyl-L-methionine <=> 7,8-Didemethyl-8-hydroxy-5-deazariboflavin + Ammonia + L-Methionine + 5'-Deoxyadenosine (R12162, EC 4.3.1.32). Catalysed by FO synthase: QR300_18265, QR300_34400.
3) New starting compound: (2S)-2-Phospholactate <=> (2S)-Lactyl-2-diphospho-5'-guanosine. (2S)-2-Phospholactate + GTP <=> (2S)-Lactyl-2-diphospho-5'-guanosine + Diphosphate (R09397, EC 2.7.7.68). Catalysed by 2-phospho-L-lactate/phosphoenolpyruvate guanylyltransferase: cofC (QR300_34405).
4) (2S)-Lactyl-2-diphospho-5'-guanosine + 7,8-Didemethyl-8-hydroxy-5-deazariboflavin <=> Coenzyme F420-0. 7,8-Didemethyl-8-hydroxy-5-deazariboflavin + (2S)-Lactyl-2-diphospho-5'-guanosine <=> Coenzyme F420-0 + GMP (R09398, EC 2.7.8.28). Catalysed by LPPG:FO 2-phospho-L-lactate transferase: cofD (QR300_25830).
5) Coenzyme F420-0 <=> Coenzyme F420-1. Coenzyme F420-0 + GTP + L-Glutamate <=> Coenzyme F420-1 + GDP + Orthophosphate (R09399, EC 6.3.2.31). Catalysed by dehydro coenzyme F420 reductase / coenzyme F420-0:L-glutamate ligase / coenzyme F420-1:gamma-L-glutamate ligase: QR300_25825.
6) Coenzyme F420-1 <=> Coenzyme F420. Coenzyme F420-1 + GTP + L-Glutamate <=> Coenzyme F420 + GDP + Orthophosphate (R09400, EC 6.3.2.34). Catalysed by dehydro coenzyme F420 reductase / coenzyme F420-0:L-glutamate ligase / coenzyme F420-1:gamma-L-glutamate ligase: QR300_25825.

[Nicotinate degradation, nicotinate => fumarate (module M00622, partly present)]
1) Nicotinate <=> 6-Hydroxynicotinate. Reaction R09473.
2) 6-Hydroxynicotinate <=> 2,5-Dihydroxypyridine. Reaction R08764.
3) 2,5-Dihydroxypyridine <=> N-Formylmaleamic acid. 2,5-Dihydroxypyridine + Oxygen <=> N-Formylmaleamic acid (R09125, EC 1.13.11.9). Catalysed by 2,5-dihydroxypyridine 5,6-dioxygenase: QR300_41505.
4) N-Formylmaleamic acid <=> Maleamate. N-Formylmaleamic acid + H2O <=> Maleamate + Formate (R09126, EC 3.5.1.106). Catalysed by N-formylmaleamate deformylase: QR300_41545.
5) Maleamate <=> Maleic acid. Maleic acid + Ammonia <=> Maleamate + H2O (R03540, EC 3.5.1.107). Catalysed by maleamate amidohydrolase: QR300_41540.
6) Maleic acid <=> Fumarate (R01087, EC 5.2.1.1). Catalysed by maleate isomerase: QR300_27030, QR300_41555.

[Semi-phosphorylative Entner-Doudoroff pathway, gluconate => glycerate-3P (module M00308, partly present)]
1) D-Gluconic acid <=> 2-Dehydro-3-deoxy-D-gluconate. Reaction R01538.
2) 2-Dehydro-3-deoxy-D-gluconate <=> 2-Dehydro-3-deoxy-6-phospho-D-gluconate. ATP + 2-Dehydro-3-deoxy-D-gluconate <=> ADP + 2-Dehydro-3-deoxy-6-phospho-D-gluconate (R01541, EC 2.7.1.45). Catalysed by 2-dehydro-3-deoxygluconokinase: QR300_11510, QR300_16980.
3) 2-Dehydro-3-deoxy-6-phospho-D-gluconate <=> D-Glyceraldehyde 3-phosphate + Pyruvate (R05605, EC 4.1.2.14). Catalysed by 2-dehydro-3-deoxyphosphogluconate aldolase / (4S)-4-hydroxy-2-oxoglutarate aldolase: QR300_03935, eda (QR300_11505), eda (QR300_30485).
4) D-Glyceraldehyde 3-phosphate <=> 3-Phospho-D-glyceroyl phosphate. Reaction R01061 (gap, QR300_03445), as in step 3 of module M00165.
5) 3-Phospho-D-glyceroyl phosphate <=> 3-Phospho-D-glycerate. Reaction R01512 (QR300_32200), as in step 2 of module M00165.

[Further reactions]
  Acetyl-CoA <=> Malonyl-CoA. ATP + Acetyl-CoA + HCO3- <=> ADP + Orthophosphate + Malonyl-CoA (R00742, EC 6.4.1.2). Catalysed by acetyl-CoA/propionyl-CoA/long-chain acyl-CoA carboxylase, biotin carboxylase, biotin carboxyl carrier protein: QR300_02925, QR300_25355, QR300_26960.
  3-Hydroxypropionyl-CoA <=> Propenoyl-CoA. 3-Hydroxypropionyl-CoA <=> Propenoyl-CoA + H2O (R03045, EC 4.2.1.17). Catalysed by enoyl-CoA hydratase: QR300_14320; 3-hydroxyacyl-CoA dehydrogenase / enoyl-CoA hydratase / 3-hydroxybutyryl-CoA epimerase: QR300_09620.
